Path2Models BMID000000141053: beta-Alanine metabolism
Organism: Buchnera aphidicola subsp. Acyrthosiphon pisum (strain TLW03)
2 reactions and 3 genes.
The model assigns no subsystems; reactions are grouped by the KEGG pathway of their KEGG reaction, so a group may be only a fragment of its pathway. Arrows are two-way because the pipeline did not curate directions.

1. S-adenosylmethioninamine:spermidine 3-aminopropyltransferase (MNXR4895_i), EC 2.5.1.16, 2.5.1.22
   H(+) + 5'-S-methyl-5'-thioadenosine + spermine(4+) <=> spermidine(3+) + S-adenosylmethioninaminium  (intracellular)
   Genes: CWQ_01125

2. (R)-Pantoate:beta-alanine ligase (AMP-forming) (MNXR4088_i), EC 6.3.2.1
   H(+) + diphosphate(3-) + AMP + (R)-pantothenate <=> beta-alanine zwitterion + ATP + (R)-pantoate  (intracellular)
   Genes: CWQ_01050 or MetaCyc_BU196_MONOMER